Path2Models BMID000000141641: Arachidonic acid metabolism
Organism: Acholeplasma laidlawii (strain PG-8A)
2 reactions and 2 genes.
The model assigns no subsystems; reactions are grouped by the KEGG pathway of their KEGG reaction, so a group may be only a fragment of its pathway. Arrows are two-way because the pipeline did not curate directions.

1. Glutathione: 15-HPETE oxidoreductase (MNXR17089_i), EC 1.11.1.9
   15(S)-HPETE(1-) + 2 glutathione <-> glutathione disulfide(2-) + H2O + 15(S)-HETE(1-)  (intracellular)
   Genes: ACL_RS03340 or ACL_RS07025

2. Glutathione: 5-HPETE oxidoreductase (MNXR60350_i), EC 1.11.1.9
   2 glutathione + 5(S)-HPTE <-> glutathione disulfide(2-) + H2O + 5-hydroxy-6E,8Z,11Z,14Z-icosatetraenoate  (intracellular)
   Genes: ACL_RS03340 or ACL_RS07025